4 hydroxyphenylacetate catabolism in Bacillus persicus B48 IBRC M 10115 DSM 25386 CECT 8001
Subsystem of EMBL GEMs Bacillus persicus B48 IBRC M 10115 DSM 25386 CECT 8001, a genome-scale metabolic model of Bacillus persicus B48 IBRC M 10115 DSM 25386 CECT 8001. It holds 7 reactions and 6 genes.
The model file names no subsystems; reactions are grouped by the subsystem or pathway that their identifiers have in BiGG, VMH, KEGG or MetaCyc, so a group may be only a fragment of its pathway.

1. 4 hydroxyphenylacetate 3 monooxygenase FADH2, EC 1.14.14.9
   FADH2 + O2 + 4-Hydroxyphenylacetate → FAD + H2O + 3-4-Dihydroxyphenylacetate  (cytosol)
   Genes: WP_090748898.1

2. 3 4 dihydroxyphenylacetate 2 3 dioxygenase, EC 1.13.11.15
   O2 + 3-4-Dihydroxyphenylacetate → H+ + 2-Hydroxy-5-carboxymethylmuconate-Semialdehyde  (cytosol)

3. 4 carboxy 2 hydroxymuconate 6 semialdehyde dehydrogenase, EC 1.2.1.60
   H2O + NAD+ + 2-Hydroxy-5-carboxymethylmuconate-Semialdehyde → 2 H+ + NADH + 5-Carboxymethyl-2-hydroxymuconate  (cytosol)
   Genes: WP_090746001.1

4. 4 hydroxyphenylacetate 3 monooxygenase nadh, EC 1.14.14.9
   H+ + NADH + O2 + 4-Hydroxyphenylacetate → H2O + NAD+ + 3-4-Dihydroxyphenylacetate  (cytosol)
   Genes: WP_090748898.1 or WP_090749372.1

5. 5 carboxy 2 oxohept 3 enedioate decarboxylation
   H+ + 5-Carboxy-2-oxohept-3-enedioate → CO2 + 2-Hydroxyhepta-2-4-dienedioate  (cytosol)
   Genes: WP_090740725.1 or WP_090745940.1

6. 2hh24dd hydratase
   H2O + 2-Hydroxyhepta-2-4-dienedioate → 4-Hydroxy-2-ketopimelate  (cytosol)

7. 4h2kpi Lyase, EC 4.1.2.52
   4-Hydroxy-2-ketopimelate → Pyruvate + Succinic semialdehyde  (cytosol)
   Genes: WP_090750071.1